One subsystem of AGORA2 Klebsiella pneumoniae NTUH K2044, a genome-scale metabolic model of Klebsiella pneumoniae NTUH K2044, version 2.01: 37 reactions and 99 genes.
Reactions are grouped by the subsystem they have in other AGORA2 strains.

1. 6-phospho-beta-glucosidase, EC 3.2.1.86
   H2O + Salicin 6-phosphate -> 2-(Hydroxymethyl)phenol + D-Glucose 6-phosphate  (cytoplasm)
   Genes: KP1_RS02605 or KP1_RS18980 or WP_014907752.1 or KP1_RS21550 or KP1_RS11030 or WP_004148093.1 or WP_004177662.1 or WP_014907909.1 or KP1_RS14155 or WP_004181046.1 or WP_014907039.1 or WP_004180160.1 or KP1_RS17700 or WP_014907194.1 or WP_002916322.1 or KP1_RS08530 or WP_004174870.1
   MetaNetX MNXR68225

2. alpha-D-Glucose 6-phosphate ketol-isomerase, EC 5.3.1.9
   D-Glucose 6-phosphate <-> beta-D-glucose 6-phosphate  (cytoplasm)
   Genes: WP_012737148.1 or KP1_RS01350
   MetaNetX MNXR69084

3. beta-D-Glucose 6-phosphate ketol-isomerase, EC 5.3.1.9
   beta-D-glucose 6-phosphate <-> D-Fructose 6-phosphate  (cytoplasm)
   Genes: WP_012737148.1 or KP1_RS01350
   MetaNetX MNXR82946

4. Phosphofructokinase, EC 2.7.1.11
   ATP + D-Fructose 6-phosphate -> ADP + D-Fructose 1,6-bisphosphate + H+  (cytoplasm)
   Genes: 484021.4.2882_23.peg or 484021.4.44_22.peg or 484021.4.75_22.peg
   MetaNetX MNXR102507

5. Fructose-Bisphosphate Aldolase, EC 4.1.2.13
   D-Fructose 1,6-bisphosphate <-> Dihydroxyacetone phosphate + Glyceraldehyde 3-phosphate  (cytoplasm)
   Genes: 484021.4.1051_5.peg or 484021.4.3285_4.peg or 484021.4.4069_5.peg
   Rhea 14732; KEGG R01068; MetaNetX MNXR99459

6. Triose-Phosphate Isomerase, EC 5.3.1.1
   Dihydroxyacetone phosphate <-> Glyceraldehyde 3-phosphate  (cytoplasm)
   Genes: 484021.4.1857_45.peg or 484021.4.4712_45.peg
   KEGG R01015; MetaNetX MNXR104918

7. Glyceraldehyde-3-Phosphate Dehydrogenase, EC 1.2.1.12, 1.2.1.59
   Glyceraldehyde 3-phosphate + NAD+ + phosphate <-> 3-Phospho-D-glyceroyl phosphate + H+ + NADH  (cytoplasm)
   Genes: 484021.4.2193_11.peg
   Rhea 10303; KEGG R01061; MetaNetX MNXR100040

8. Acylphosphatase, EC 3.6.1.7
   3-Phospho-D-glyceroyl phosphate + H2O -> 3-Phospho-D-glycerate + H+ + phosphate  (cytoplasm)
   Genes: KP1_RS09295
   KEGG R01515; MetaNetX MNXR95410

9. Phosphoglycerate Kinase, EC 2.7.2.3
   3-Phospho-D-glycerate + ATP <-> 3-Phospho-D-glyceroyl phosphate + ADP  (cytoplasm)
   Genes: 484021.4.4070_30.peg
   Rhea 14804; KEGG R01512; MetaNetX MNXR102538

10. Diphosphoglyceromutase, EC 5.4.2.4
   3-Phospho-D-glyceroyl phosphate <-> 2,3-bisphosphonato-D-glycerate(5-) + H+  (cytoplasm)
   Genes: WP_004899416.1 or KP1_RS17275
   MetaNetX MNXR97765

11. Phosphoglycerate Mutase, EC 5.4.2.1, 5.4.2.11, 5.4.2.12
   D-Glycerate 2-phosphate <-> 3-Phospho-D-glycerate  (cytoplasm)
   Genes: 484021.4.1495_33.peg or 484021.4.4662_34.peg or 484021.4.703_33.peg
   Rhea 15904; KEGG R01518; MetaNetX MNXR102547

12. Fructose-Bisphosphatase, EC 3.1.3.11
   D-Fructose 1,6-bisphosphate + H2O -> D-Fructose 6-phosphate + phosphate  (cytoplasm)
   Genes: 484021.4.439_8.peg or 484021.4.4708_10.peg
   MetaNetX MNXR99465

13. Glucose-6-Phosphate Isomerase, EC 5.3.1.9
   D-Glucose 6-phosphate <-> D-Fructose 6-phosphate  (cytoplasm)
   Genes: 484021.4.235_27.peg
   MetaNetX MNXR102535

14. Phosphoglucomutase, EC 5.4.2.2, 5.4.2.5, 5.4.2.8
   D-Glucose 1-phosphate <-> D-Glucose 6-phosphate  (cytoplasm)
   Genes: KP1_RS07820
   KEGG R08639; MetaNetX MNXR102548

15. Salicin 6 phosphate glucohydrolase, EC 3.2.1.86
   H2O + Salicin 6-phosphate -> 2-(Hydroxymethyl)phenol + beta-D-glucose 6-phosphate  (cytoplasm)
   Genes: KP1_RS20170 or KP1_RS02605 or KP1_RS18980 or WP_014907752.1 or KP1_RS11030 or KP1_RS21550 or WP_004148093.1 or WP_014907909.1 or WP_004177662.1 or KP1_RS14155 or WP_004181046.1 or WP_014907039.1 or WP_004180160.1 or KP1_RS17700 or WP_002916322.1 or WP_014907194.1 or KP1_RS08530 or WP_004174870.1 or WP_002916322.1 or WP_014907194.1 or KP1_RS17700 or WP_004174870.1 or KP1_RS08530 or KP1_RS14155 or WP_004180160.1 or WP_004181046.1 or WP_014907039.1 or WP_004148093.1 or WP_004177662.1 or WP_014907909.1 or WP_014907752.1 or KP1_RS18980 or KP1_RS02605 or KP1_RS21550 or KP1_RS11030
   MetaNetX MNXR54928

16. Arbutin 6-phosphate glucohydrolase, EC 3.2.1.86
   Arbutin 6-phosphate + H2O -> D-Glucose 6-phosphate + Hydroquinone  (cytoplasm)
   Genes: WP_004177662.1 or WP_014907909.1 or WP_004148093.1 or KP1_RS21550 or KP1_RS11030 or KP1_RS02605 or WP_014907752.1 or KP1_RS18980 or KP1_RS08530 or WP_004174870.1 or KP1_RS17700 or WP_002916322.1 or WP_014907194.1 or WP_014907039.1 or WP_004181046.1 or WP_004180160.1 or KP1_RS14155
   MetaNetX MNXR80352

17. Arbutin 6-phosphate glucohydrolase, EC 3.2.1.86
   Arbutin 6-phosphate + H2O -> beta-D-glucose 6-phosphate + Hydroquinone  (cytoplasm)
   Genes: KP1_RS20170 or KP1_RS14155 or WP_004180160.1 or WP_004181046.1 or WP_014907039.1 or WP_014907194.1 or WP_002916322.1 or KP1_RS17700 or WP_004174870.1 or KP1_RS08530 or KP1_RS18980 or WP_014907752.1 or KP1_RS02605 or KP1_RS21550 or KP1_RS11030 or WP_004148093.1 or WP_004177662.1 or WP_014907909.1 or KP1_RS11030 or KP1_RS21550 or KP1_RS02605 or WP_014907752.1 or KP1_RS18980 or WP_014907909.1 or WP_004177662.1 or WP_004148093.1 or WP_004181046.1 or WP_014907039.1 or WP_004180160.1 or KP1_RS14155 or KP1_RS08530 or WP_004174870.1 or KP1_RS17700 or WP_014907194.1 or WP_002916322.1
   MetaNetX MNXR79708

18. alcohol dehydrogenase (ethanol), EC 1.1.1.1, 1.1.1.71
   Ethanol + NAD+ <-> Acetaldehyde + H+ + NADH  (cytoplasm)
   Genes: WP_004151585.1 or KP1_RS15440 or KP1_RS12445 or WP_004177639.1 or KP1_RS02800 or KP1_RS25110 or KP1_RS26760 or WP_004151164.1 or WP_004190773.1 or WP_014906811.1 or KP1_RS24265 or KP1_RS13615 or KP1_RS14455 or WP_004190212.1 or WP_002907491.1 or KP1_RS13615 or KP1_RS14455 or WP_004190212.1 or WP_002907491.1 or WP_004151164.1 or WP_014906811.1 or WP_004190773.1 or KP1_RS24265 or KP1_RS02800 or KP1_RS25110 or KP1_RS26760 or WP_004151585.1 or KP1_RS15440 or KP1_RS12445 or WP_004177639.1
   Rhea 25293; KEGG R00754; MetaNetX MNXR95725

19. Aldehyde Dehydrogenase (Acetaldehyde, NAD), EC 1.2.1.3, 1.2.1.5
   Acetaldehyde + H2O + NAD+ -> Acetate + 2 H+ + NADH  (cytoplasm)
   Genes: KP1_RS19830 or WP_014907057.1 or WP_012737581.1 or WP_014906987.1 or WP_014907690.1 or WP_004151568.1 or KP1_RS06880 or WP_004190944.1 or WP_004152003.1
   Rhea 25297; KEGG R00710; MetaNetX MNXR95749

20. Acetyl Coenzyme A Synthetase, EC 6.2.1.1
   Acetate + ATP + CoA -> Acetyl-CoA + AMP + Diphosphate  (cytoplasm)
   Genes: WP_002885145.1 or KP1_RS26600 or KP1_RS01705
   Rhea 23179; KEGG R00235; MetaNetX MNXR95413

21. pyruvate dehydrogenase (dihydrolipoamide) reversible, EC 2.3.1.12
   S-Acetyldihydrolipoamide + CoA <-> Acetyl-CoA + dihydrolipoamide  (cytoplasm)
   Genes: KP1_RS04535 or KP1_RS05335
   MetaNetX MNXR55828

22. pyruvate dehydrogenase (dihydrolipoamide dehydrogenase), EC 1.8.1.4
   dihydrolipoamide + NAD+ -> H+ + lipoamide + NADH  (cytoplasm)
   Genes: KP1_RS05330 or WP_014906950.1
   MetaNetX MNXR55548

23. Thiamin diphosphate carboxylase
   Acetaldehyde + Thiamine diphosphate <-> Hydroxy ethyl Thiamin diphosphate  (cytoplasm)
   Genes: KP1_RS18545 or KP1_RS18545
   MetaNetX MNXR73687

24. aldehyde dehydrogenase D glyceraldehyde NAD
   D-Glyceraldehyde + H2O + NAD+ -> D-glycerate + 2 H+ + NADH  (cytoplasm)
   Genes: WP_012737581.1 or KP1_RS06880 or WP_004151568.1 or WP_014907690.1 or WP_014906987.1 or WP_004190944.1 or WP_004152003.1 or KP1_RS19830 or WP_014907057.1

25. 6-phospho-beta-glucosidase, EC 3.2.1.86
   6-Phospho-beta-D-glucosyl-(1,4)-D-glucose + H2O -> D-Glucose 6-phosphate + D-glucose  (cytoplasm)
   Genes: KP1_RS14155 or WP_014907039.1 or WP_004181046.1 or WP_004180160.1 or KP1_RS17700 or WP_014907194.1 or WP_002916322.1 or KP1_RS08530 or WP_004174870.1 or KP1_RS02605 or WP_014907752.1 or KP1_RS18980 or KP1_RS21550 or KP1_RS11030 or WP_004148093.1 or WP_004177662.1 or WP_014907909.1 or KP1_RS14155 or WP_004181046.1 or WP_014907039.1 or WP_004180160.1 or KP1_RS17700 or WP_014907194.1 or WP_002916322.1 or KP1_RS08530 or WP_004174870.1 or KP1_RS02605 or KP1_RS18980 or WP_014907752.1 or KP1_RS21550 or KP1_RS11030 or WP_004148093.1 or WP_004177662.1 or WP_014907909.1
   MetaNetX MNXR93692

26. aldose 1-epimerase (glucose), reversible, EC 5.1.3.3
   beta D-glucose <-> D-glucose  (cytoplasm)
   Genes: WP_004899867.1 or KP1_RS08090 or KP1_RS08105
   MetaNetX MNXR93728

27. Hexokinase (D-Glucose:ATP), EC 2.7.1.1, 2.7.1.2
   ATP + D-glucose -> ADP + D-Glucose 6-phosphate + H+  (cytoplasm)
   Genes: KP1_RS18535 or WP_002913377.1 or KP1_RS00270
   Rhea 17828; KEGG R00299; MetaNetX MNXR100612

28. Enolase, EC 4.2.1.11
   D-Glycerate 2-phosphate <-> H2O + Phosphoenolpyruvate  (cytoplasm)
   Genes: 484021.4.3854_3.peg
   Rhea 10167; KEGG R00658; MetaNetX MNXR97932

29. Pyruvate Kinase, EC 2.7.1.40
   ADP + H+ + Phosphoenolpyruvate -> ATP + Pyruvate  (cytoplasm)
   Genes: 484021.4.2830_36.peg or 484021.4.3064_36.peg
   Rhea 18160; KEGG R00200; MetaNetX MNXR103371

30. L-Lactate Dehydrogenase, EC 1.1.1.27
   L-lactate + NAD+ <-> H+ + NADH + Pyruvate  (cytoplasm)
   Genes: KP1_RS12465 or WP_014907627.1 or KP1_RS15135 or KP1_RS24695 or KP1_RS15135 or KP1_RS24695 or KP1_RS12465 or WP_014907627.1
   Rhea 23447; KEGG R00703; MetaNetX MNXR101040

31. phosphoenolpyruvate synthase, EC 2.7.9.2
   ATP + H2O + Pyruvate -> AMP + 2 H+ + Phosphoenolpyruvate + phosphate  (cytoplasm)
   Genes: KP1_RS15225 or WP_002909055.1
   MetaNetX MNXR4414

32. fructose-1-phosphate kinase, EC 2.7.1.56
   ATP + D-Fructose 1-phosphate -> ADP + D-Fructose 1,6-bisphosphate + H+  (cytoplasm)
   Genes: (unknown gene and (KP1_RS17815 or WP_002912941.1 or WP_002917970.1)) or KP1_RS08095 or WP_004179071.1
   MetaNetX MNXR2301

33. Glucose-1-phosphatase, irreversible
   D-Glucose 1-phosphate + H2O -> D-glucose + phosphate  (cytoplasm)
   Genes: KP1_RS09480

34. glucose-1-phosphate adenylyltransferase, EC 2.7.7.27
   ATP + D-Glucose 1-phosphate + H+ -> ADP alpha-D-glucoside(2-) + Diphosphate  (cytoplasm)
   Genes: unknown gene and (KP1_RS23890 or WP_002920566.1)
   MetaNetX MNXR33815

35. ATPD-glucose 6-phosphotransferase, EC 2.7.1.1
   ATP + beta D-glucose -> ADP + beta-D-glucose 6-phosphate + H+  (cytoplasm)
   Genes: KP1_RS18535 or KP1_RS00270 or WP_002913377.1
   MetaNetX MNXR5673

36. 3-Phospho-D-erythronate hydro-lyase
   3-Phospho-D-erythronate <-> H2O + Phosphoenol-4-deoxy-3-tetrulosonate  (cytoplasm)
   Genes: KP1_RS18120 or WP_014907164.1

37. Phosphofructokinase, EC 2.7.1.11
   ATP + D-Tagatose 6-phosphate -> ADP + H+ + D-Tagatose 1,6-biphosphate  (cytoplasm)
   Genes: (unknown gene and (KP1_RS17815 or WP_002912941.1 or WP_002917970.1)) or KP1_RS00395 or KP1_RS00240 or WP_004179071.1 or KP1_RS08095
   MetaNetX MNXR4173

Subsystem: Glycolysis/gluconeogenesis